A KEGG organism pathway
Organism: Salmonella enterica subsp. enterica serovar Enteritidis EC20090332 (Prokaryotes > Bacteria > Enterobacteria > Salmonella)
The steps and any description are KEGG's general ones. This genome's genes are matched to them by orthology.

Reaction sequence 1:
1. Acetyl-CoA + Oxaloacetate <=> Citrate. Citrate + CoA <=> Acetyl-CoA + H2O + Oxaloacetate (R00351, EC 2.3.3.1, 2.3.3.5). Catalysed by citrate synthase: gltA (AU39_03510); 2-methylcitrate synthase: AU39_01780.
2. Citrate <=> Isocitrate. Citrate <=> cis-Aconitate + H2O (R01325, EC 4.2.1.3). Catalysed by aconitate hydratase: AU39_06810; aconitate hydratase 2 / 2-methylisocitrate dehydratase: AU39_00805. Then: Isocitrate <=> cis-Aconitate + H2O (R01900, EC 4.2.1.3). Catalysed by aconitate hydratase: AU39_06810; aconitate hydratase 2 / 2-methylisocitrate dehydratase: AU39_00805. Alternatively: Citrate <=> Isocitrate (R01324, EC 4.2.1.3). Catalysed by aconitate hydratase: AU39_06810; aconitate hydratase 2 / 2-methylisocitrate dehydratase: AU39_00805.
3. Isocitrate => 2-Oxoglutarate. Isocitrate + NADP+ <=> Oxalosuccinate + NADPH + H+ (R01899, EC 1.1.1.42). Catalysed by isocitrate dehydrogenase: AU39_09390. Then: Oxalosuccinate <=> 2-Oxoglutarate + CO2 (R00268, EC 1.1.1.42). Catalysed by isocitrate dehydrogenase: AU39_09390. Alternatively: Isocitrate + NADP+ <=> 2-Oxoglutarate + CO2 + NADPH + H+ (R00267, EC 1.1.1.42). Catalysed by isocitrate dehydrogenase: AU39_09390.
4. 2-Oxoglutarate + Enzyme N6-(lipoyl)lysine => [Dihydrolipoyllysine-residue succinyltransferase] S-succinyldihydrolipoyllysine. 2-Oxoglutarate + Thiamin diphosphate <=> 3-Carboxy-1-hydroxypropyl-ThPP + CO2 (R00621, EC 1.2.4.2). Catalysed by 2-oxoglutarate dehydrogenase E1 component: AU39_03535. Then: 3-Carboxy-1-hydroxypropyl-ThPP + Enzyme N6-(lipoyl)lysine <=> [Dihydrolipoyllysine-residue succinyltransferase] S-succinyldihydrolipoyllysine + Thiamin diphosphate (R03316, EC 1.2.4.2). Catalysed by 2-oxoglutarate dehydrogenase E1 component: AU39_03535. Alternatively: 2-Oxoglutarate + Enzyme N6-(lipoyl)lysine <=> [Dihydrolipoyllysine-residue succinyltransferase] S-succinyldihydrolipoyllysine + CO2 (R01700, EC 1.2.4.2). Catalysed by 2-oxoglutarate dehydrogenase E1 component: AU39_03535.
5. [Dihydrolipoyllysine-residue succinyltransferase] S-succinyldihydrolipoyllysine <=> Succinyl-CoA + Enzyme N6-(dihydrolipoyl)lysine. Succinyl-CoA + Enzyme N6-(dihydrolipoyl)lysine <=> CoA + [Dihydrolipoyllysine-residue succinyltransferase] S-succinyldihydrolipoyllysine (R02570, EC 2.3.1.61). Catalysed by 2-oxoglutarate dehydrogenase E2 component (dihydrolipoamide succinyltransferase): AU39_03540.
6. Enzyme N6-(dihydrolipoyl)lysine <=> Enzyme N6-(lipoyl)lysine. Enzyme N6-(dihydrolipoyl)lysine + NAD+ <=> Enzyme N6-(lipoyl)lysine + NADH + H+ (R07618, EC 1.8.1.4). Catalysed by dihydrolipoyl dehydrogenase: AU39_00780.
7. Succinyl-CoA <=> Succinate. ATP + Succinate + CoA <=> ADP + Orthophosphate + Succinyl-CoA (R00405, EC 6.2.1.5). Catalysed by succinyl-CoA synthetase alpha subunit: AU39_03550; succinyl-CoA synthetase beta subunit: sucC (AU39_03545).
8. Succinate <=> Fumarate. Quinone + Succinate <=> Hydroquinone + Fumarate (R02164, EC 1.3.5.1). Catalysed by succinate dehydrogenase flavoprotein subunit: sdhA (AU39_03525); succinate dehydrogenase iron-sulfur subunit: sdhB (AU39_03530); succinate dehydrogenase cytochrome b subunit: sdhC (AU39_03515); succinate dehydrogenase membrane anchor subunit: sdhD (AU39_03520); succinate dehydrogenase flavoprotein subunit: AU39_21275; succinate dehydrogenase iron-sulfur subunit: AU39_21270; succinate dehydrogenase subunit C: AU39_21265; succinate dehydrogenase subunit D: AU39_21260.
9. Fumarate <=> (S)-Malate. (S)-Malate <=> Fumarate + H2O (R01082, EC 4.2.1.2). Catalysed by fumarate hydratase D: AU39_08595; fumarate hydratase, class I: AU39_08190, AU39_21075; fumarate hydratase subunit alpha: AU39_03675; fumarate hydratase subunit beta: AU39_03670; fumarate hydratase, class II: fumC (AU39_08185).
10. (S)-Malate <=> Oxaloacetate. (S)-Malate + NAD+ <=> Oxaloacetate + NADH + H+ (R00342, EC 1.1.1.37). Catalysed by malate dehydrogenase: AU39_16465.

Reaction sequence 2:
1. Pyruvate + Thiamin diphosphate => 2-(alpha-Hydroxyethyl)thiamine diphosphate. Pyruvate + Thiamin diphosphate <=> 2-(alpha-Hydroxyethyl)thiamine diphosphate + CO2 (R00014, EC 1.2.4.1). Catalysed by pyruvate dehydrogenase E1 component: aceE (AU39_00770).
2. 2-(alpha-Hydroxyethyl)thiamine diphosphate + Enzyme N6-(lipoyl)lysine <=> [Dihydrolipoyllysine-residue acetyltransferase] S-acetyldihydrolipoyllysine + Thiamin diphosphate (R03270, EC 1.2.4.1). Catalysed by pyruvate dehydrogenase E1 component: aceE.
3. [Dihydrolipoyllysine-residue acetyltransferase] S-acetyldihydrolipoyllysine <=> Acetyl-CoA + Enzyme N6-(dihydrolipoyl)lysine. Acetyl-CoA + Enzyme N6-(dihydrolipoyl)lysine <=> CoA + [Dihydrolipoyllysine-residue acetyltransferase] S-acetyldihydrolipoyllysine (R02569, EC 2.3.1.12). Catalysed by pyruvate dehydrogenase E2 component (dihydrolipoyllysine-residue acetyltransferase): aceF (AU39_00775).
* Alternative to steps 1-3: Pyruvate => Acetyl-CoA. Pyruvate + CoA + NAD+ <=> Acetyl-CoA + CO2 + NADH + H+ (R00209, EC 1.2.1.104). Catalysed by pyruvate dehydrogenase E1 component: aceE; dihydrolipoyl dehydrogenase: AU39_00780; pyruvate dehydrogenase E2 component (dihydrolipoyllysine-residue acetyltransferase): aceF. Alternatively: 2 Reduced ferredoxin + Acetyl-CoA + CO2 + 2 H+ <=> 2 Oxidized ferredoxin + Pyruvate + CoA (R01196, EC 1.2.7.1). Catalysed by pyruvate-ferredoxin/flavodoxin oxidoreductase: AU39_07240. Alternatively: Pyruvate + CoA + Oxidized flavodoxin <=> Acetyl-CoA + CO2 + Reduced flavodoxin (R10866, EC 1.2.8.1). Catalysed by pyruvate-ferredoxin/flavodoxin oxidoreductase: AU39_07240.
4. Enzyme N6-(dihydrolipoyl)lysine <=> Enzyme N6-(lipoyl)lysine. Reaction R07618 (AU39_00780), as in step 6 of reaction sequence 1.

Further reactions:
* Oxaloacetate => Phosphoenolpyruvate. ATP + Oxaloacetate <=> ADP + Phosphoenolpyruvate + CO2 (R00341, EC 4.1.1.49). Catalysed by phosphoenolpyruvate carboxykinase (ATP): AU39_17165.

Compounds on the reference map, across all species:
Pyruvate; Acetyl-CoA; 2-Oxoglutarate; Oxaloacetate; Succinate; Thiamin diphosphate; Phosphoenolpyruvate; Succinyl-CoA; Fumarate; (S)-Malate; Citrate; Isocitrate; cis-Aconitate; 2-(alpha-Hydroxyethyl)thiamine diphosphate; Oxalosuccinate; 3-Carboxy-1-hydroxypropyl-ThPP; Enzyme N6-(lipoyl)lysine; Enzyme N6-(dihydrolipoyl)lysine; [Dihydrolipoyllysine-residue succinyltransferase] S-succinyldihydrolipoyllysine; [Dihydrolipoyllysine-residue acetyltransferase] S-acetyldihydrolipoyllysine

This pathway is Citrate cycle (TCA cycle) - Salmonella enterica subsp. enterica serovar Enteritidis EC20090332.
KEGG pathway senv00020
Class: Metabolism > Carbohydrate metabolism

The citrate cycle (TCA cycle, Krebs cycle) is an important aerobic pathway for the final steps of the oxidation of carbohydrates and fatty acids. The cycle starts with acetyl-CoA, the activated form of acetate, derived from glycolysis and pyruvate oxidation for carbohydrates and from beta oxidation of fatty acids. The two-carbon acetyl group in acetyl-CoA is transferred to the four-carbon compound of oxaloacetate to form the six-carbon compound of citrate. In a series of reactions two carbons in citrate are oxidized to CO2 and the reaction pathway supplies NADH for use in the oxidative phosphorylation and other metabolic processes. The pathway also supplies important precursor metabolites including 2-oxoglutarate. At the end of the cycle the remaining four-carbon part is transformed back to oxaloacetate. According to the genome sequence data, many organisms seem to lack genes for the full cycle, but contain genes for specific segments.

Modules complete in this genome:
* Citrate cycle, first carbon oxidation, oxaloacetate => 2-oxoglutarate (M00010)
* Citrate cycle, second carbon oxidation, 2-oxoglutarate => oxaloacetate (M00011)
* Gluconeogenesis, oxaloacetate => fructose-6P (M00003)
* Citrate cycle (TCA cycle, Krebs cycle) (M00009)
* Pyruvate oxidation, pyruvate => acetyl-CoA (M00307)
* Methylcitrate cycle (M00982)

Related pathways:
* Glycolysis / Gluconeogenesis; Ascorbate and aldarate metabolism; Fatty acid biosynthesis; Fatty acid degradation; Oxidative phosphorylation; Arginine biosynthesis; Alanine, aspartate and glutamate metabolism; Valine, leucine and isoleucine degradation; Tyrosine metabolism; D-Amino acid metabolism; Glyoxylate and dicarboxylate metabolism
